One subsystem of AGORA2 Streptococcus agalactiae GB00891, a genome-scale metabolic model of Streptococcus agalactiae GB00891, version 2.01: 11 reactions and 11 genes.

reaction | equation | compartment | EC | gene rule | PMID
acetyl-CoA C-acyltransferase (butanoyl-CoA) (r) | Acetyl-CoA + Butanoyl-CoA ⇌ 3-Oxohexanoyl-CoA + CoA | cytosol | 2.3.1.16 | SAG0347_RS118070 or (SAG0347_RS118070 or WP_000796102.1) | -
acetyl-CoA C-acyltransferase (hexanoyl-CoA) (r) | Acetyl-CoA + Hexanoyl-CoA (n-C6:0CoA) ⇌ 3-Oxooctanoyl-CoA + CoA | cytosol | 2.3.1.16 | SAG0347_RS118070 | -
acetyl-CoA C-acyltransferase (octanoyl-CoA) (r) | Acetyl-CoA + Octanoyl-CoA (n-C8:0CoA) ⇌ 3-Oxodecanoyl-CoA + CoA | cytosol | 2.3.1.16 | SAG0347_RS118070 | -
acetyl-CoA C-acyltransferase (decanoyl-CoA) (r) | Acetyl-CoA + Decanoyl-CoA (n-C10:0CoA) ⇌ 3-Oxododecanoyl-CoA + CoA | cytosol | 2.3.1.16 | SAG0347_RS118070 | -
acetyl-CoA C-acyltransferase (dodecanoyl-CoA) (r) | Acetyl-CoA + Dodecanoyl-CoA (n-C12:0CoA) ⇌ 3-Oxotetradecanoyl-CoA + CoA | cytosol | 2.3.1.16 | SAG0347_RS118070 | -
acetyl-CoA C-acyltransferase (tetradecanoyl-CoA) (r) | Acetyl-CoA + Tetradecanoyl-CoA (n-C14:0CoA) ⇌ 3-oxopalmitoyl-CoA(4-) + CoA | cytosol | 2.3.1.16 | SAG0347_RS118070 | -
Acetyl Coenzyme A Acp Transacylase | acyl carrier protein + Acetyl-CoA ⇌ Acetyl-ACP + CoA | cytosol | 2.3.1.38 | SAG0347_RS115810 and (SAG0347_RS115785 or SAG0347_RS113625) | -
(3S)-3-Hydroxyacyl-CoA:NAD+ oxidoreductase | (S)-3-Hydroxyacyl-CoA + NAD+ ⇌ 3-Oxoacyl-CoA + H+ + NADH | cytosol | - | SAG0347_RS116320 | -
(S)-3-Hydroxybutanoyl-CoA:NADP+ oxidoreductase | 3-Hydroxybutanoyl-CoA + NADP+ ⇌ Acetoacetyl-CoA + 2 H+ + NADPH | cytosol | - | WP_000153121.1 or SAG0347_RS116320 | -
Malonyl Coenzyme A-Acp Transacylase | acyl carrier protein + Malonyl-CoA ⇌ CoA + Malonyl-[acyl-carrier protein] | cytosol | 2.3.1.85 | WP_001044787.1 or SAG0347_RS115795 | -
Palmitoyl-CoA:retinol O-acyltransferase | O2 + Palmitoyl-CoA (n-C16:0CoA) + All-trans-Retinol → Retinyl Palmitate + CoA + H2O | cytosol | - | WP_032456148.1 or SAG0347_RS112190 | -

Subsystem: Fatty acid oxidation